Gallimonas_sp944367465_corn_gapFilled_adapted (ParkinsonLab/Chicken_microbiome): CDP-6-deoxy-D-gulose biosynthesis
Organism: an organism or community that the file does not name
5 reactions and 1 gene.

1. alpha-D-Glucose 1-phosphate 1,6-phosphomutase (rxn00704_c0), EC 5.4.2.2, 2.7.5.1
   Glucose-1-phosphate <=> D-glucose-6-phosphate  (cytosol)
   Genes: k141_796_343_1857

2. D-Ribose 1,5-phosphomutase (rxn00778_c0), EC 5.4.2.2, 2.7.5.1
   Ribose 1-phosphate <=> ribose-5-phosphate  (cytosol)
   Genes: k141_796_343_1857

3. alpha-D-Hexose 1-phosphate 1,6-phosphomutase (rxn02379_c0), EC 5.4.2.2, 2.7.5.1
   alpha-D-Hexose 1-phosphate <=> alpha-D-Hexose 6-phosphate  (cytosol)
   Genes: k141_796_343_1857

4. alpha-D-glucose 1,6-phosphomutase (rxn12204_c0), EC 5.4.2.2, 2.7.5.1
   Glucose-1-phosphate <=> beta-D-Glucose 6-phosphate  (cytosol)
   Genes: k141_796_343_1857

5. D-Ribose 1,5-phosphomutase (rxn15115_c0), EC 5.4.2.2, 2.7.5.1
   Ribose 1-phosphate <=> alpha-D-Ribose 5-phosphate  (cytosol)
   Genes: k141_796_343_1857